One subsystem of 547043.6.PATRIC.KEGGprot.bhi (csbl/cdifficile_diet_interactions), a genome-scale metabolic model of an organism or community that the file does not name: 3 reactions and 2 genes.
The model file names no subsystems; reactions are grouped by the subsystem or pathway that their identifiers have in BiGG, VMH, KEGG or MetaCyc, so a group may be only a fragment of its pathway.
Identifiers like fmo:C4N19_07540 are KEGG genes, often of other species, which seem to stand in for this genome's matching genes.

1. Inositol-1,3,4,5-Tetrakisphosphate 3-Phosphatase, EC 3.1.3.62
   Inositol 1,3,4,5-tetrakisphosphate + H2O <-> Ins(1,4,5)P3 + Phosphate  (cytosol)
   Genes: fmo:C4N19_07540

2. 1D-myo-Inositol 1-phosphate phosphohydrolase, EC 3.1.3.25
   Inositol 1-phosphate + H2O -> Phosphate + L-Inositol  (cytosol)
   Genes: bpsc:BBPC_0601

3. 1D-myo-Inositol 4-phosphate phosphohydrolase, EC 3.1.3.25
   Inositol 4-phosphate + H2O -> Phosphate + L-Inositol  (cytosol)
   Genes: bpsc:BBPC_0601

Subsystem: Inositol phosphate metabolism